Glutamate metabolism;Nitrogen metabolism in an organism or community that the file does not name
Subsystem of bigg_universe (cdanielmachado/carveme), a genome-scale metabolic model of an organism or community that the file does not name. It holds 3 reactions.
The model file names no subsystems; reactions are grouped by the subsystem or pathway that their identifiers have in BiGG, VMH, KEGG or MetaCyc, so a group may be only a fragment of its pathway.

1. Glutamate---ammonia ligase, mitochondria, EC 6.3.1.2
   ATP + L-Glutamate + Ammonium <-> ADP + L-Glutamine + H+ + Phosphate  (mitochondria)
   Rhea 16169, 16170; KEGG R00253; MetaNetX MNXR100024

2. Glutamate---ammonia ligase, chloroplast, EC 6.3.1.2
   ATP + L-Glutamate + Ammonium <-> ADP + L-Glutamine + H+ + Phosphate  (chloroplast)
   Rhea 16169, 16170; KEGG R00253; MetaNetX MNXR100024

3. Glutamate synthase (NADH), EC 1.4.1.14
   2-Oxoglutarate + L-Glutamine + H+ + Nicotinamide adenine dinucleotide - reduced <-> 2 L-Glutamate + Nicotinamide adenine dinucleotide  (chloroplast)
   Rhea 13753, 13754; KEGG R00093; MetaNetX MNXR100289